Thiamine metabolism in Pararhodospirillum photometricum DSM 122
Subsystem of KBase model GCF_000284415.1, a genome-scale metabolic model of Pararhodospirillum photometricum DSM 122. It holds 5 reactions and 3 genes.
The model file names no subsystems; reactions are grouped by the subsystem or pathway that their identifiers have in BiGG, VMH, KEGG or MetaCyc, so a group may be only a fragment of its pathway.

1. 1-Deoxy-D-xylulose-5-phosphate pyruvate-lyase (carboxylating) (rxn03909_c0), EC 2.2.1.7
   Pyruvate + H+ + Glyceraldehyde3-phosphate => CO2 + 1-deoxy-D-xylulose5-phosphate  (cytosol)
   Genes: RSPPHO_RS07735
   KEGG R05636

2. ATP:4-amino-5-hydroxymethyl-2-methylpyrimidine 5-phosphotransferase (rxn02484_c0), EC 2.7.1.49
   ATP + Toxopyrimidine => ADP + H+ + 4-Amino-5-phosphomethyl-2-methylpyrimidine  (cytosol)
   KEGG R03471

3. ATP:4-amino-2-methyl-5-phosphomethylpyrimidine phosphotransferase (rxn03108_c0), EC 2.7.4.7
   ATP + H+ + 4-Amino-5-phosphomethyl-2-methylpyrimidine => ADP + 4-Amino-2-methyl-5-diphosphomethylpyrimidine  (cytosol)
   KEGG R04509

4. 2-methyl-4-amino-5-hydroxymethylpyrimidine-diphosphate:4-methyl-5-(2-phosphoethyl)-thiazole 2-methyl-4-aminopyridine-5-methenyltransferase (rxn02305_c0), EC 2.5.1.3
   4-Methyl-5--2-phosphoethyl-thiazole + 4-Amino-2-methyl-5-diphosphomethylpyrimidine <=> PPi + Thiamine phosphate  (cytosol)
   Genes: RSPPHO_RS14390
   KEGG R03223

5. ATP:thiamin-phosphate phosphotransferase (rxn00438_c0), EC 2.7.4.16
   ATP + H+ + Thiamine phosphate <=> ADP + TPP  (cytosol)
   Genes: RSPPHO_RS04990
   KEGG R00617

Genes: RSPPHO_RS14390, RSPPHO_RS07735, RSPPHO_RS04990